KBase model GCF_000185805.1: genome-scale metabolic model of Thermovibrio ammonificans HB-1

The model has 810 reactions, 788 metabolites and 495 genes. Metabolites by compartment: cytosol 735, extracellular space 53.
The model file names no subsystems; reactions are grouped by the subsystem or pathway that their identifiers have in BiGG, VMH, KEGG or MetaCyc, so a group may be only a fragment of its pathway.

Subsystems (reactions, genes):
- Reactions with no subsystem: 172, 150
- Exchange and demand reactions: 56, 0
- Purine metabolism: 46, 30
- Transport: 40, 20
- Glycerophospholipid metabolism: 39, 10
- Pyrimidine metabolism: 31, 28
- Fatty acid biosynthesis: 21, 8
- Porphyrin and chlorophyll metabolism: 20, 10
- Phenylalanine, tyrosine and tryptophan biosynthesis: 18, 15
- Lipopolysaccharide biosynthesis: 18, 12
- Glycolysis / Gluconeogenesis: 17, 17
- Arginine and proline metabolism: 16, 11
- Cysteine and methionine metabolism: 15, 14
- Folate biosynthesis: 13, 7
- Terpenoid backbone biosynthesis: 12, 7
- Glycine, serine and threonine metabolism: 12, 10
- Pantothenate and CoA biosynthesis: 11, 8
- Histidine metabolism: 11, 11
- Ubiquinone and other terpenoid-quinone biosynthesis: 11, 4
- Nicotinate and nicotinamide metabolism: 10, 9
- Lipopolysaccharide Biosynthesis / Recycling: 10, 0
- Riboflavin metabolism: 9, 6
- Valine, leucine and isoleucine biosynthesis: 9, 6
- Oxidative Phosphorylation: 8, 11
- Citrate cycle (TCA cycle): 8, 7
- Alanine, aspartate and glutamate metabolism: 8, 11
- Lysine biosynthesis: 8, 6
- Pentose phosphate pathway: 8, 8
- Peptidoglycan biosynthesis: 7, 4
- Streptomycin biosynthesis: 6, 6
- One carbon pool by folate: 6, 3
- Inorganic Ion Transport and Metabolism: 6, 6
- Amino sugar and nucleotide sugar metabolism: 6, 7
- Cofactor and Prosthetic Group Biosynthesis: 5, 2
- Vitamin B6 metabolism: 5, 4
- Thiamine metabolism: 5, 4
- Fructose and mannose metabolism: 5, 4
- Glyoxylate and dicarboxylate metabolism: 5, 6
- Pyruvate metabolism: 5, 4
- Nitrogen metabolism: 4, 4
- Biotin metabolism: 4, 4
- Transport, Inner Membrane: 3, 3
- Inositol phosphate metabolism: 3, 2
- Valine, leucine and isoleucine degradation: 3, 2
- Galactose metabolism: 3, 4
- Propanoate metabolism: 3, 1
- D-Glutamine and D-glutamate metabolism: 3, 3
- Alternate Carbon Metabolism: 3, 1
- beta-Alanine metabolism: 3, 3
- Transport, Vacuolar: 2, 1
- Methane metabolism: 2, 2
- superpathway of chorismate metabolism: 2, 1
- Lysine degradation: 2, 2
- Citric Acid Cycle: 2, 4
- Lipid A-core biosynthesis (E. coli K-12): 2, 2
- Glutathione metabolism: 2, 4
- adenosylcobalamin biosynthesis II (aerobic): 2, 1
- D-Alanine metabolism: 2, 1
- Carbon fixation in photosynthetic organisms: 2, 2
- long-chain fatty acid activation: 2, 1
- Glycerolipid metabolism: 2, 2
- Fatty acid synthesis: 2, 0
- superpathway of (Kdo)2-lipid A biosynthesis: 1, 1
- (aminomethyl)phosphonate degradation: 1, 1
- Cysteine Metabolism: 1, 1
- Purine and Pyrimidine Biosynthesis: 1, 2
- Cyanoamino acid metabolism: 1, 1
- superpathway of phospholipid biosynthesis I (bacteria): 1, 2
- Peptidoglycan Metabolism: 1, 1
- Pentose and glucuronate interconversions: 1, 1
- Oxidoreduction of electron transfer metabolites: 1, 22
- rubber biosynthesis: 1, 1
- ATP biosynthesis: 1, 6
- Butanoate metabolism: 1, 1
- superpathway of methylglyoxal degradation: 1, 1
- aerobic respiration I (cytochrome c): 1, 4
- Central Metabolism: 1, 6
- Carbon fixation pathways in prokaryotes: 1, 4
- Channel-type facilitator: 1, 3
- Nucleotide Metabolism: 1, 1
- Aminobenzoate degradation: 1, 1
- superpathway of histidine, purine, and pyrimidine biosynthesis: 1, 2
- Transport, Outer Membrane Porin: 1, 3
- superpathway of purine nucleotides de novo biosynthesis II: 1, 1
- Fatty acid activation: 1, 1
- Phenylalanine metabolism: 1, 1
- L-lysine biosynthesis I: 1, 0
- Teichoic acid biosynthesis: 1, 0
- Transport, extracellular: 1, 0
- L-isoleucine degradation I: 1, 0
- L-leucine degradation I: 1, 0
- Fatty Acid Metabolism: 1, 0
- Lipids: 1, 0
- Valine, leucine, and isoleucine metabolism: 1, 0
- Toluene degradation: 1, 0
- Threonine and Lysine Metabolism: 1, 0

Biomass reaction GramNegativeBiomass auto biomass: 35.5403 H2O + 40.1102 ATP + 0.00309647 NAD + 0.00309647 NADP + 0.00309647 CoA + 0.00309647 FAD + 0.00309647 Pyridoxal phosphate + 0.00309647 S-Adenosyl-L-methionine + 0.219088 L-Glutamate + 0.00309647 Heme + 0.00309647 Mn2+ + 0.50987 Glycine + 0.00309647 Zn2+ + 0.427934 L-Alanine + 0.135407 GTP + 0.285438 L-Lysine + 0.200831 L-Aspartate + 0.00309647 GSH + 0.00309647 Sulfate + 0.246697 L-Arginine + 0.0841036 CTP + 0.219088 L-Glutamine + 0.179456 L-Serine + 0.00309647 TPP + 0.00309647 Cu2+ + 0.127801 L-Methionine + 0.0908319 UTP + 0.00309647 Ca2+ + 0.0472019 L-Tryptophan + 0.154519 L-Phenylalanine + 0.120677 L-Tyrosine + 0.0761465 L-Cysteine + 0.00309647 Tetrahydrofolate + 0.00309647 Cl- + 0.375389 L-Leucine + 0.0153475 dATP + 0.00309647 Putrescine + 0.0792636 L-Histidine + 0.184355 L-Proline + 0.200831 L-Asparagine + 0.00309647 Co2+ + 0.352233 L-Valine + 0.211073 L-Threonine + 0.00309647 Calomide + 0.00309647 10-Formyltetrahydrofolate + 0.00309647 K+ + 0.00309647 Riboflavin + 0.0166932 dGTP + 0.00309647 Mg + 0.00309647 Spermidine + 0.241799 L-Isoleucine + 0.00309647 5-Methyltetrahydrofolate + 0.0166932 dCTP + 0.0153475 TTP + 0.00309647 Siroheme + 0.0250106 Bactoprenyl diphosphate + 0.00309647 Fe2+ + 0.00309647 fe3 + 0.00309647 ACP + 0.00309647 2-Demethylmenaquinone 8 + 0.0250106 core oligosaccharide lipid A + 0.00309647 Menaquinone 8 + 0.010648 phosphatidylethanolamine dioctadecanoyl + 0.010648 Phosphatidylglycerol dioctadecanoyl + 0.00309647 Ubiquinone-8 + 0.0250106 Peptidoglycan polymer (n subunits) + 0.010648 Diisoheptadecanoylphosphatidylethanolamine + 0.010648 Dianteisoheptadecanoylphosphatidylethanolamine + 0.010648 Diisoheptadecanoylphosphatidylglycerol + 0.010648 Dianteisoheptadecanoylphosphatidylglycerol + 0.010648 Stearoylcardiolipin (B. subtilis) + 0.010648 Isoheptadecanoylcardiolipin (B. subtilis) + 0.010648 Anteisoheptadecanoylcardiolipin (B. subtilis) + Protein biosynthesis + DNA replication + RNA transcription => 40 ADP + 39.9969 Phosphate + 0.484599 PPi + 40 H+ + 0.00309647 Dimethylbenzimidazole + 0.00309647 Cobinamide + Biomass + 0.00309647 apo-ACP + 0.0250106 Peptidoglycan polymer (n-1 subunits)